Lysosome - Xylella fastidiosa M23
KEGG pathway xfn04142
Organism: Xylella fastidiosa M23 (Prokaryotes > Bacteria > other Gammaproteobacteria > Xylella)
Derived from the reference map by orthology, which does not show that the pathway is active here.
Class: Cellular Processes > Transport and catabolism

[Genes]
XfasM23_0072: Alpha-L-fucosidase [K01206; EC 3.2.1.51]
XfasM23_2169: Alpha-L-fucosidase [K01206; EC 3.2.1.51]
XfasM23_1927: Beta-N-acetylhexosaminidase [K12373; EC 3.2.1.52]
XfasM23_1928: glycoside hydrolase family 2 sugar binding [K01192; EC 3.2.1.25]
